Citric acid cycle in Pseudocoprococcus catus
Subsystem of Coprococcus_catus_GD_7_kbase_refined (hzauzqy/Exogenous-Nutrients), a genome-scale metabolic model of Pseudocoprococcus catus. It holds 14 reactions and 11 genes.

reaction | equation | compartment | EC | gene rule | PMID
ACONTa: aconitase (half-reaction A, Citrate hydro-lyase) | Citrate <=> cis-Aconitate + Water | cytosol | 4.2.1.3 | Coprococcus_catus_GD7.fna_assembly.RAST.CDS.1142 | -
ACONTb: aconitase (half-reaction B, Isocitrate hydro-lyase) | cis-Aconitate + Water <=> Isocitrate | cytosol | 4.2.1.3 | Coprococcus_catus_GD7.fna_assembly.RAST.CDS.1142 | -
ICDHx: isocitrate dehydrogenase NAD | Isocitrate + Nicotinamide adenine dinucleotide <=> 2-Oxoglutarate + Carbon dioxide + Nicotinamide adenine dinucleotide - reduced | cytosol | 1.1.1.286, 1.1.1.41 | - | -
ICDHyr: isocitrate dehydrogenase (NADP) | Isocitrate + Nicotinamide adenine dinucleotide phosphate <=> 2-Oxoglutarate + Carbon dioxide + Nicotinamide adenine dinucleotide phosphate - reduced | cytosol | 1.1.1.42 | - | -
OAASr: Oxaloacetate synthase, reversible | Citrate + Coenzyme A + proton <=> Acetyl-CoA + Water + Oxaloacetate | cytosol | - | Coprococcus_catus_GD7.fna_assembly.RAST.CDS.1055 or Coprococcus_catus_GD7.fna_assembly.RAST.CDS.1685 | -
MDH: Malate Dehydrogenase | L-malate + Nicotinamide adenine dinucleotide <=> proton + Nicotinamide adenine dinucleotide - reduced + Oxaloacetate | cytosol | 1.1.1.299, 1.1.1.37 | Coprococcus_catus_GD7.fna_assembly.RAST.CDS.3013 | -
PPCKr: phosphoenolpyruvate carboxykinase | ATP + Oxaloacetate <=> ADP + Carbon dioxide + Phosphoenolpyruvate | cytosol | - | Coprococcus_catus_GD7.fna_assembly.RAST.CDS.523 | -
OOR2: 2-oxoglutarate synthase (irreversible) | Carbon dioxide + Reduced ferredoxin + Succinyl-CoA => 2-Oxoglutarate + Coenzyme A + Oxidized ferredoxin + proton | cytosol | - | Coprococcus_catus_GD7.fna_assembly.RAST.CDS.729 | -
PC: pyruvate carboxylase | ATP + Bicarbonate + Pyruvate => ADP + proton + Oxaloacetate + hydrogenphosphate | cytosol | 6.4.1.1 | Coprococcus_catus_GD7.fna_assembly.RAST.CDS.2859 | -
FRD2: fumarate reductase | Fumarate + Menaquinol 8 => Menaquinone 8 + Succinate | cytosol | - | - | -
SUCDi: succinate dehydrogenase (irreversible) | Ubiquinone-8 + Succinate => Fumarate + Ubiquinol-8 | cytosol | - | Coprococcus_catus_GD7.fna_assembly.RAST.CDS.269 or Coprococcus_catus_GD7.fna_assembly.RAST.CDS.268 | -
FRD3: fumarate reductase | 2-Demethylmenaquinol 8 + Fumarate => 2-Demethylmenaquinone 8 + Succinate | cytosol | 1.3.99.1 | - | -
FRD7: fumarate reductase | Fumarate + Ubiquinol-8 => Ubiquinone-8 + Succinate | cytosol | - | - | -
FUM: Fumarase | Fumarate + Water <=> L-malate | cytosol | 4.2.1.2 | Coprococcus_catus_GD7.fna_assembly.RAST.CDS.484 or Coprococcus_catus_GD7.fna_assembly.RAST.CDS.485 | -